One subsystem of Path2Models BMID000000141384, a genome-scale metabolic model of Thermanaerovibrio acidaminovorans (strain ATCC 49978 / DSM 6589 / Su883): 87 reactions and 94 genes.
The model assigns no subsystems; reactions are grouped by the KEGG pathway of their KEGG reaction, so a group may be only a fragment of its pathway. Arrows are two-way because the pipeline did not curate directions.

1. ATP:pyruvate 2-O-phosphotransferase, EC 2.7.1.40
   pyruvate + ATP <=> H(+) + ADP + phosphoenolpyruvate  (intracellular)
   Genes: Taci_0833 or MetaCyc_GH4K_846_MONOMER

2. GTP:pyruvate 2-O-phosphotransferase, EC 2.7.1.40
   H(+) + pyruvate + GTP <=> H(+) + GDP(2-) + phosphoenolpyruvate  (intracellular)
   Genes: Taci_0833

3. IMP:L-aspartate ligase (GDP-forming), EC 6.3.4.4
   H(+) + IMP(2-) + L-aspartate(1-) + GTP <=> 2 H(+) + GDP(2-) + N(6)-(1,2-dicarboxylatoethyl)-AMP(4-) + phosphate  (intracellular)
   Genes: Taci_0492 or MetaCyc_GH4K_493_MONOMER

4. N6-(1,2-dicarboxyethyl)AMP AMP-lyase (fumarate-forming), EC 4.3.2.2
   AMP + fumarate(2-) <=> N(6)-(1,2-dicarboxylatoethyl)-AMP(4-)  (intracellular)
   Genes: Taci_1014 or MetaCyc_GH4K_1044_MONOMER

5. ATP:GMP phosphotransferase, EC 2.7.4.8
   H(+) + GMP(3-) + ATP <=> GDP(2-) + ADP  (intracellular)
   Genes: Taci_0785 or MetaCyc_GH4K_794_MONOMER

6. polyribonucleotide:phosphate guanylyltransferase, EC 2.7.7.8
   A 3'-phosphopolynucleotide + phosphate <=> GDP(2-) + A 3'-phosphopolynucleotide  (intracellular)
   Genes: Taci_0719

7. polyribonucleotide:phosphate adenylyltransferase, EC 2.7.7.8
   A 3'-phosphopolynucleotide + phosphate <=> A 3'-phosphopolynucleotide + ADP  (intracellular)
   Genes: Taci_0719

8. ATP:polynucleotide adenylyltransferase, EC 2.7.7.19, 2.7.7.48, 2.7.7.6
   ATP + A 3'-phosphopolynucleotide <=> diphosphate(3-) + A 3'-phosphopolynucleotide  (intracellular)
   Genes: Taci_1155 or Taci_1191 or Taci_1192

9. GTP:RNA guanylyltransferase (DNA-directed), EC 2.7.7.48, 2.7.7.6
   A 3'-phosphopolynucleotide + GTP <=> diphosphate(3-) + A 3'-phosphopolynucleotide  (intracellular)
   Genes: Taci_1155 or Taci_1191 or Taci_1192

10. 5-phosphoribosylamine:diphosphate phospho-alpha-D-ribosyltransferase (glutamate-amidating), EC 2.4.2.14
   H2O + L-glutamine zwitterion + 5-phosphoribosyl diphosphate <=> diphosphate(3-) + 5-phosphonato-D-ribosylaminium(1-) + L-glutamate  (intracellular)
   Genes: Taci_0760 or MetaCyc_GH4K_768_MONOMER

11. Xanthosine-5'-phosphate:L-glutamine amido-ligase (AMP-forming), EC 6.3.4.1, 6.3.5.2
   H2O + 5'-xanthylate(2-) + ATP + L-glutamine zwitterion <=> 2 H(+) + diphosphate(3-) + GMP(3-) + AMP + L-glutamate  (intracellular)
   Genes: Taci_1228 or MetaCyc_GH4K_1268_MONOMER

12. 5'-Phosphoribosylformylglycinamide:L-glutamine amido-ligase (ADP-forming), EC 6.3.5.3
   H2O + ATP + L-glutamine zwitterion + N(2)-formyl-N(1)-(5-phospho-D-ribosyl)glycinamide(2-) <=> H(+) + 2-(Formamido)-N1-(5-prime-phosphoribosyl)acetamidine + ADP + L-glutamate + phosphate  (intracellular)
   Genes: Taci_0761 or Taci_0762 or Taci_0763 or MetaCyc_GH4K_771_MONOMER or MetaCyc_GH4K_769_MONOMER or MetaCyc_GH4K_770_MONOMER

13. 2-(Formamido)-N1-(5-phosphoribosyl)acetamidine cyclo-ligase (ADP-forming), EC 6.3.3.1
   H(+) + ATP + 2-(Formamido)-N1-(5-prime-phosphoribosyl)acetamidine <=> H(+) + 5-amino-1-(5-phosphonato-D-ribosyl)imidazol-3-ium + ADP + phosphate  (intracellular)
   Genes: Taci_0759 or MetaCyc_GH4K_767_MONOMER

14. 1-(5-phospho-D-ribosyl)-5-amino-4-imidazolecarboxylate carboxy-lyase, EC 4.1.1.21
   2 H(+) + 5-amino-1-(5-phosphonato-D-ribosyl)imidazole-4-carboxylate <=> CO(2) + 5-amino-1-(5-phosphonato-D-ribosyl)imidazol-3-ium  (intracellular)
   Genes: MetaCyc_GH4K_763_MONOMER

15. 5-amino-1-(5-phospho-D-ribosyl)imidazole:carbon-dioxide ligase (ADP-forming), EC 6.3.4.18
   2 H(+) + 5-carboxylatoamino-1-(5-O-phosphonato-D-ribosyl)imidazole(3-) + ADP + phosphate <=> ATP + 5-amino-1-(5-phosphonato-D-ribosyl)imidazol-3-ium + bicarbonate  (intracellular)

16. ATP:carbamate phosphotransferase, EC 2.7.2.2
   2 H(+) + carbamoyl phosphate(2-) + ADP <=> CO(2) + NH4(+) + ATP  (intracellular)
   Genes: Taci_0269 or MetaCyc_GH4K_269_MONOMER

17. Adenine aminohydrolase, EC 3.5.4.2
   H(+) + adenine + H2O <=> NH4(+) + hypoxanthine  (intracellular)
   Genes: Taci_0428 or MetaCyc_GH4K_428_MONOMER

18. Deoxyinosine:orthophosphate ribosyltransferase, EC 2.4.2.1, 2.4.2.4
   hypoxanthine + 2-deoxy-alpha-D-ribose 1-phosphate(2-) <=> phosphate + 2'-deoxyinosine  (intracellular)
   Genes: Taci_1022

19. IMP:diphosphate phospho-D-ribosyltransferase, EC 2.4.2.8
   hypoxanthine + 5-phosphoribosyl diphosphate <=> diphosphate(3-) + IMP(2-)  (intracellular)
   Genes: Taci_0847 or MetaCyc_GH4K_873_MONOMER

20. Inosine 5'-monophosphate phosphohydrolase, EC 3.1.3.1, 3.1.3.31, 3.1.3.5
   inosine + phosphate <=> IMP(2-) + H2O  (intracellular)
   Genes: Taci_0441 or Taci_0752 or MetaCyc_GH4K_441_MONOMER

21. IMP:NAD+ oxidoreductase, EC 1.1.1.205
   H(+) + NADH(2-) + 5'-xanthylate(2-) <=> IMP(2-) + H2O + NAD(+)  (intracellular)
   Genes: Taci_0999 or MetaCyc_GH4K_1029_MONOMER

22. Inosine 5'-triphosphate pyrophosphohydrolase, EC 3.6.1.-, 3.6.1.19, 3.6.1.8
   H2O + ITP(3-) <=> H(+) + diphosphate(3-) + IMP(2-)  (intracellular)
   Genes: Taci_1071 or Taci_1531

23. IMP 1,2-hydrolase (decyclizing), EC 2.1.2.3, 3.5.4.10
   IMP(2-) + H2O <=> 5-formamido-1-(5-phospho-D-ribosyl)imidazole-4-carboxamide(2-)  (intracellular)
   Genes: Taci_0757 or MetaCyc_GH4K_765_MONOMER

24. 10-Formyltetrahydrofolate:5'-phosphoribosyl-5-amino-4-imidazolecarboxamide formyltransferase, EC 2.1.2.3
   10-formyltetrahydrofolate(2-) + 5-amino-1-(5-phospho-D-ribosyl)imidazole-4-carboxamide(2-) <=> 5-formamido-1-(5-phospho-D-ribosyl)imidazole-4-carboxamide(2-) + (6S)-5,6,7,8-tetrahydrofolate  (intracellular)
   Genes: Taci_0757 or Taci_0758 or Taci_0816 or MetaCyc_GH4K_765_MONOMER

25. 5-formaminoimidazole-4-carboxamide-1-beta-D-ribofuranosyl 5'-monophosphate synthetase, EC 6.3.4.-
   ATP + 5-amino-1-(5-phospho-D-ribosyl)imidazole-4-carboxamide(2-) + formate <=> 5-formamido-1-(5-phospho-D-ribosyl)imidazole-4-carboxamide(2-) + ADP + phosphate  (intracellular)
   Genes: Taci_0757

26. 10-Formyltetrahydrofolate:5'-phosphoribosylglycinamide formyltransferase, EC 2.1.2.2
   H(+) + N(2)-formyl-N(1)-(5-phospho-D-ribosyl)glycinamide(2-) + (6S)-5,6,7,8-tetrahydrofolate <=> 10-formyltetrahydrofolate(2-) + N(1)-(5-phospho-D-ribosyl)glycinamide(1-)  (intracellular)
   Genes: Taci_0758 or Taci_0757 or Taci_0816 or MetaCyc_GH4K_766_MONOMER

27. 5-Phospho-D-ribosylamine:glycine ligase (ADP-forming), EC 6.3.4.13
   H(+) + N(1)-(5-phospho-D-ribosyl)glycinamide(1-) + ADP + phosphate <=> glycine + ATP + 5-phosphonato-D-ribosylaminium(1-)  (intracellular)
   Genes: Taci_0756 or MetaCyc_GH4K_764_MONOMER

28. 5-Formiminotetrahydrofolate:glycine N-formiminotransferase, EC 2.1.2.4
   glycine + 5-formimidoyltetrahydrofolate(2-) <=> N-formimidoylglycine zwitterion + (6S)-5,6,7,8-tetrahydrofolate  (intracellular)
   Genes: Taci_0915

29. 5'-Inosinate phosphoribohydrolase, EC 3.2.2.12
   hypoxanthine + D-ribose 5-phosphate <=> IMP(2-) + H2O  (intracellular)
   Genes: Taci_0847

30. Deoxyadenosine 5'-triphosphate:DNA deoxynucleotidyltransferase (DNA-directed), EC 2.7.7.7
   diphosphate(3-) + DNA <=> dATP + DNA  (intracellular)
   Genes: Taci_0002 or Taci_0699 or Taci_0830 or Taci_0831 or Taci_1079 or Taci_1746

31. 2'-Deoxyadenosine 5'-triphosphate:oxydized-thioredoxin 2'-oxidoreductase, EC 1.17.4.2
   thioredoxin + ATP <=> thioredoxin disulfide + H2O + dATP  (intracellular)
   Genes: Taci_0633

32. dATP:pyruvate 2-O-phosphotransferase, EC 2.7.1.40
   pyruvate + dATP <=> H(+) + dADP + phosphoenolpyruvate  (intracellular)
   Genes: Taci_0833

33. ATP:dAMP phosphotransferase, EC 2.7.4.11, 2.7.4.3
   dADP + ADP <=> ATP + dAMP  (intracellular)
   Genes: Taci_1163

34. 2'-Deoxyadenosine 5'-monophosphate phosphohydrolase, EC 3.1.3.5
   H2O + dAMP <=> 2'-deoxyadenosine + phosphate  (intracellular)
   Genes: Taci_0441 or Taci_0752

35. Deoxyadenosine:orthophosphate ribosyltransferase, EC 2.4.2.1, 2.4.2.4
   adenine + 2-deoxy-alpha-D-ribose 1-phosphate(2-) <=> 2'-deoxyadenosine + phosphate  (intracellular)
   Genes: Taci_1022

36. ATP:deoxyadenosine 5'-phosphotransferase, EC 2.7.1.74, 2.7.1.76
   H(+) + dAMP + ADP <=> ATP + 2'-deoxyadenosine  (intracellular)
   Genes: Taci_0441 or Taci_0752

37. ATP:dADP phosphotransferase, EC 2.7.4.6
   ATP + dADP <=> dATP + ADP  (intracellular)
   Genes: Taci_0833

38. 2'-Deoxyadenosine 5'-diphosphate:oxidized-thioredoxin 2'-oxidoreductase, EC 1.17.4.1
   thioredoxin + ADP <=> thioredoxin disulfide + H2O + dADP  (intracellular)

39. 2'-Deoxyguanosine 5'-triphosphate:oxydized-thioredoxin 2'-oxidoreductase, EC 1.17.4.2
   thioredoxin + GTP <=> thioredoxin disulfide + H2O + dGTP(3-)  (intracellular)
   Genes: Taci_0633

40. Deoxyguanosine 5'-triphosphate:DNA deoxynucleotidyltransferase (DNA-directed), EC 2.7.7.7
   diphosphate(3-) + DNA <=> dGTP(3-) + DNA  (intracellular)
   Genes: Taci_0002 or Taci_0699 or Taci_0830 or Taci_0831 or Taci_1079 or Taci_1746

41. dGTP triphosphohydrolase, EC 3.1.5.1
   H2O + dGTP(3-) <=> H(+) + triphosphate(4-) + 2'-deoxyguanosine  (intracellular)
   Genes: Taci_1057 or MetaCyc_GH4K_1093_MONOMER

42. Deoxyguanosine:orthophosphate ribosyltransferase, EC 2.4.2.1, 2.4.2.4
   guanine + 2-deoxy-alpha-D-ribose 1-phosphate(2-) <=> 2'-deoxyguanosine + phosphate  (intracellular)
   Genes: Taci_1022

43. 2'-Deoxyguanosine 5'-monophosphate phosphohydrolase, EC 3.1.3.2, 3.1.3.31, 3.1.3.5, 3.1.3.6, 3.6.1.11
   H2O + dGMP(2-) <=> 2'-deoxyguanosine + phosphate  (intracellular)
   Genes: Taci_0441 or Taci_0752

44. ATP:deoxyguanosine 5'-phosphotransferase, EC 2.7.1.113, 2.7.1.74
   H(+) + dGMP(2-) + ADP <=> ATP + 2'-deoxyguanosine  (intracellular)
   Genes: Taci_0441 or Taci_0752

45. 2'-Deoxyguanosine 5'-triphosphate diphosphohydrolase, EC 3.5.4.25, 3.6.1.-, 3.6.1.19, 3.6.1.23, 3.6.1.55, 3.6.1.56
   H2O + dGTP(3-) <=> H(+) + diphosphate(3-) + dGMP(2-)  (intracellular)
   Genes: Taci_1531

46. ATP:dGMP phosphotransferase, EC 2.7.4.12, 2.7.4.8
   dGDP + ADP <=> ATP + dGMP(2-)  (intracellular)
   Genes: Taci_0785

47. Xanthosine-5'-phosphate:ammonia ligase (AMP-forming), EC 6.3.4.1, 6.3.5.2
   2 H(+) + diphosphate(3-) + GMP(3-) + AMP <=> NH4(+) + 5'-xanthylate(2-) + ATP  (intracellular)
   Genes: Taci_1228 or MetaCyc_GH4K_1268_MONOMER

48. XMP:pyrophosphate phosphoribosyltransferase, EC 2.4.2.22, 2.4.2.8
   9H-xanthine + 5-phosphoribosyl diphosphate <=> diphosphate(3-) + 5'-xanthylate(2-)  (intracellular)
   Genes: Taci_0847 or Taci_0457 or MetaCyc_GH4K_457_MONOMER

49. GMP:diphosphate 5-phospho-alpha-D-ribosyltransferase, EC 2.4.2.22, 2.4.2.7, 2.4.2.8
   guanine + 5-phosphoribosyl diphosphate <=> diphosphate(3-) + GMP(3-)  (intracellular)
   Genes: Taci_0847 or Taci_0457 or MetaCyc_GH4K_873_MONOMER

50. Guanosine 5'-monophosphate phosphohydrolase, EC 3.1.3.1, 3.1.3.2, 3.1.3.25, 3.1.3.31, 3.1.3.5, 3.1.3.6, 3.6.1.11
   guanosine + phosphate <=> GMP(3-) + H2O  (intracellular)
   Genes: Taci_0441 or Taci_0752 or MetaCyc_GH4K_441_MONOMER

51. GTP diphosphohydrolase (diphosphate-forming), EC 3.5.4.25, 3.6.1.19, 3.6.1.55, 3.6.1.8, 3.6.1.9
   H2O + GTP <=> H(+) + diphosphate(3-) + GMP(3-)  (intracellular)
   Genes: Taci_1071 or Taci_1531

52. XTP pyrophosphohydrolase, EC 3.6.1.-, 3.6.1.19
   H(+) + diphosphate(3-) + 5'-xanthylate(2-) <=> XTP(3-) + H2O  (intracellular)
   Genes: Taci_1531

53. ATP diphosphohydrolase (diphosphate-forming), EC 3.6.1.8, 6.5.1.1, 6.5.1.3
   H2O + ATP <=> H(+) + diphosphate(3-) + AMP  (intracellular)
   Genes: Taci_1071

54. 2'-Deoxyinosine-5'-triphosphate pyrophosphohydrolase, EC 3.6.1.-, 3.6.1.19
   dITP + H2O <=> H(+) + diphosphate(3-) + dIMP  (intracellular)
   Genes: Taci_1531

55. AMP:diphosphate phospho-D-ribosyltransferase, EC 2.4.2.7, 2.4.2.8
   adenine + 5-phosphoribosyl diphosphate <=> diphosphate(3-) + AMP  (intracellular)

56. guanosine-3',5'-bis(diphosphate) 3'-diphosphohydrolase, EC 3.1.7.2
   H(+) + guanosine 3',5'-bis(diphosphate) + H2O <=> diphosphate(3-) + GDP(2-)  (intracellular)
   Genes: MetaCyc_GH4K_1253_MONOMER

57. ATP:GDP phosphotransferase, EC 2.7.4.6, 2.7.4.8
   H(+) + GTP + ADP <=> ATP + GDP(2-)  (intracellular)
   Genes: Taci_0833

58. 2'-Deoxyguanosine 5'-diphosphate:oxidized-thioredoxin 2'-oxidoreductase, EC 1.17.4.1
   thioredoxin + GDP(2-) <=> thioredoxin disulfide + H2O + dGDP  (intracellular)

59. dGTP:pyruvate 2-O-phosphotransferase, EC 2.7.1.40
   pyruvate + dGTP(3-) <=> H(+) + dGDP + phosphoenolpyruvate  (intracellular)
   Genes: Taci_0833

60. ATP:dGDP phosphotransferase, EC 2.7.4.6
   H(+) + ATP + dGDP <=> dGTP(3-) + ADP  (intracellular)
   Genes: Taci_0833

61. Xanthosine 5'-phosphate phosphohydrolase, EC 3.1.3.5
   H2O + 5'-xanthylate(2-) <=> xanthosine + phosphate  (intracellular)
   Genes: Taci_0441 or Taci_0752 or MetaCyc_GH4K_441_MONOMER

62. Xanthosine:orthophosphate ribosyltransferase, EC 2.4.2.-, 2.4.2.1
   9H-xanthine + alpha-D-ribose 1-phosphate(2-) <=> xanthosine + phosphate  (intracellular)
   Genes: Taci_1022 or MetaCyc_GH4K_1053_MONOMER

63. hypoxanthine:NAD+ oxidoreductase, EC 1.1.1.204, 1.17.1.4
   H2O + hypoxanthine + NAD(+) <=> H(+) + NADH(2-) + 9H-xanthine  (intracellular)
   Genes: Taci_0192

64. xanthine:NAD+ oxidoreductase, EC 1.1.1.204, 1.17.1.4
   H(+) + NADH(2-) + 7,9-dihydro-1H-purine-2,6,8(3H)-trione <=> 9H-xanthine + H2O + NAD(+)  (intracellular)
   Genes: Taci_0192

65. Hypoxanthine:oxygen oxidoreductase, EC 1.17.1.4, 1.17.3.2, 1.2.3.11
   H2O + hypoxanthine + dioxygen <=> 9H-xanthine + hydrogen peroxide  (intracellular)
   Genes: Taci_0192

66. Xanthine:oxygen oxidoreductase, EC 1.17.3.2
   hydrogen peroxide + 7,9-dihydro-1H-purine-2,6,8(3H)-trione <=> 9H-xanthine + H2O + dioxygen  (intracellular)
   Genes: Taci_0192

67. inosine:phosphate alpha-D-ribosyltransferase, EC 2.4.2.1, 2.4.2.15, 2.4.2.44
   hypoxanthine + alpha-D-ribose 1-phosphate(2-) <=> inosine + phosphate  (intracellular)
   Genes: Taci_1022

68. Inosine ribohydrolase, EC 3.2.2.1, 3.2.2.2, 3.2.2.8
   H2O + inosine <=> hypoxanthine + beta-D-ribose  (intracellular)
   Genes: Taci_0564

69. Guanosine ribohydrolase, EC 3.2.2.1, 3.2.2.2, 3.2.2.8
   H2O + guanosine <=> guanine + beta-D-ribose  (intracellular)
   Genes: Taci_0564

70. Adenosine ribohydrolase, EC 3.2.2.1, 3.2.2.7, 3.2.2.8
   H2O + adenosine <=> adenine + beta-D-ribose  (intracellular)
   Genes: Taci_0564 or Taci_1022

71. Adenosine:phosphate alpha-D-ribosyltransferase, EC 2.4.2.1, 2.4.2.28
   adenosine + phosphate <=> adenine + alpha-D-ribose 1-phosphate(2-)  (intracellular)
   Genes: Taci_1022 or Taci_0564

72. D-Ribose 1,5-phosphomutase, EC 5.4.2.2, 5.4.2.7
   alpha-D-ribose 1-phosphate(2-) <=> D-ribose 5-phosphate  (intracellular)
   Genes: Taci_0468

73. ATP:D-ribose-5-phosphate diphosphotransferase, EC 2.7.6.1
   H(+) + AMP + 5-phosphoribosyl diphosphate <=> ATP + D-ribose 5-phosphate  (intracellular)
   Genes: Taci_1075 or MetaCyc_GH4K_1111_MONOMER

74. ADP-ribose ribophosphohydrolase, EC 3.6.1.-, 3.6.1.13, 3.6.1.21, 3.6.1.53
   H2O + ADP-D-ribose <=> 2 H(+) + AMP + D-ribose 5-phosphate  (intracellular)
   Genes: Taci_1024

75. guanosine:phosphate alpha-D-ribosyltransferase, EC 2.4.2.1, 2.4.2.15
   guanine + alpha-D-ribose 1-phosphate(2-) <=> guanosine + phosphate  (intracellular)
   Genes: Taci_1022 or MetaCyc_GH4K_1053_MONOMER

76. 1-(5'-Phosphoribosyl)-5-amino-4-(N-succinocarboxamide)-imidazole AMP-lyase, EC 4.3.2.2
   (2S)-2-[5-amino-1-(5-O-phosphonato-beta-D-ribosyl)imidazole-4-carboxamido]succinate <=> 5-amino-1-(5-phospho-D-ribosyl)imidazole-4-carboxamide(2-) + fumarate(2-)  (intracellular)
   Genes: Taci_1014 or MetaCyc_GH4K_1044_MONOMER

77. 1-(5-Phosphoribosyl)-5-amino-4-carboxyimidazole:L-aspartate ligase (ADP-forming), EC 6.3.2.6
   H(+) + (2S)-2-[5-amino-1-(5-O-phosphonato-beta-D-ribosyl)imidazole-4-carboxamido]succinate + ADP + phosphate <=> ATP + L-aspartate(1-) + 5-amino-1-(5-phosphonato-D-ribosyl)imidazole-4-carboxylate  (intracellular)
   Genes: Taci_0764 or MetaCyc_GH4K_772_MONOMER

78. 5-carboxyamino-1-(5-phospho-D-ribosyl)imidazole carboxymutase, EC 5.4.99.18
   5-amino-1-(5-phosphonato-D-ribosyl)imidazole-4-carboxylate <=> 5-carboxylatoamino-1-(5-O-phosphonato-D-ribosyl)imidazole(3-)  (intracellular)
   Genes: Taci_0755 or MetaCyc_GH4K_763_MONOMER

79. ATP:AMP phosphotransferase, EC 2.7.4.3
   AMP + ATP <=> 2 ADP  (intracellular)
   Genes: Taci_1163 or MetaCyc_GH4K_1202_MONOMER

80. guanosine 3'-diphosphate 5'-triphosphate 5'-phosphohydrolase, EC 3.6.1.11, 3.6.1.40
   2 H(+) + guanosine 3',5'-bis(diphosphate) + phosphate <=> H(+) + guanosine 3'-diphosphate 5'-triphosphate + H2O  (intracellular)
   Genes: Taci_0329 or Taci_1573 or MetaCyc_GH4K_1634_MONOMER

81. ATP:GTP 3'-diphosphotransferase, EC 2.7.6.5
   H(+) + AMP + guanosine 3'-diphosphate 5'-triphosphate <=> ATP + GTP  (intracellular)
   Genes: Taci_1213 or MetaCyc_GH4K_1253_MONOMER

82. ATP phosphohydrolase, EC 3.6.3.6
   H2O + ATP <=> H(+) + ADP + phosphate  (intracellular)
   Genes: Taci_1071 or Taci_0516 or Taci_0517 or Taci_0518 or Taci_0519 or Taci_0520 or Taci_0521 or Taci_0522 or Taci_0524 or Taci_0853 or Taci_0854 or Taci_0855 or Taci_0856 or Taci_0857 or Taci_0858 or Taci_0859 or Taci_0860 or MetaCyc_GH4K_987_MONOMER or MetaCyc_GH4K_1271_MONOMER or MetaCyc_GH4K_874_MONOMER

83. ATP:ADP phosphatransferase, EC 2.4.2.12, 2.7.4.6, 3.6.4.10
   ATP + ADP <=> ATP + ADP  (intracellular)
   Genes: Taci_0833

84. ATP:adenosine 5'-phosphotransferase, EC 2.7.1.20, 2.7.1.74
   H(+) + AMP + ADP <=> adenosine + ATP  (intracellular)
   Genes: Taci_0441 or Taci_0752

85. Adenosine 5'-monophosphate phosphohydrolase, EC 3.1.3.1, 3.1.3.2, 3.1.3.31, 3.1.3.5, 3.1.3.6, 3.6.1.11, 3.6.1.5, 3.6.1.9
   adenosine + phosphate <=> AMP + H2O  (intracellular)
   Genes: Taci_0441 or Taci_0752 or MetaCyc_GH4K_441_MONOMER

86. Carbamoyl-phosphate:oxamate carbamoyltransferase, EC 2.1.3.5
   oxalurate + phosphate <=> carbamoyl phosphate(2-) + oxamate  (intracellular)

87. (S)-Ureidoglycolate:NADP+ oxidoreductase, EC 1.1.1.154
   H(+) + oxalurate + NADPH <=> (-)-ureidoglycolate + NADP(+)  (intracellular)

Subsystem: Purine metabolism